Published model iIT341: Glutamate metabolism
Organism: Helicobacter pylori 26695
4 reactions and 3 genes.
The model file names no subsystems; reactions are grouped by the subsystem or pathway that their identifiers have in BiGG, VMH, KEGG or MetaCyc, so a group may be only a fragment of its pathway.

1. glutamine synthetase (GLNS), EC 6.3.1.2
   ATP + L-Glutamate + Ammonium -> ADP + L-Glutamine + H+ + Phosphate  (cytosol)
   Genes: HP0512

2. glutaminase (GLUN), EC 1.4.1.13, 1.4.7.1, 3.5.1.2
   L-Glutamine + H2O -> L-Glutamate + Ammonium  (cytosol)

3. Glutamate Decarboxylase (GLUDC), EC 4.1.1.15
   L-Glutamate + H+ -> 4-Aminobutanoate + CO2  (cytosol)
   Genes: HP0422

4. glutamate dehydrogenase (NADP) (GLUDy), EC 1.4.1.13, 1.4.1.3, 1.4.1.4
   L-Glutamate + H2O + NADP+ <-> 2-Oxoglutarate + H+ + NADPH + Ammonium  (cytosol)
   Genes: HP0380

Genes: HP0512, HP0422, HP0380